One subsystem of MegaModel for ASV00008 from 14 GCFs (ModelSEED/ProjectNotebooks), a genome-scale metabolic model of an organism or community that the file does not name: 76 reactions and 42 genes.
The model file names no subsystems; reactions are grouped by the subsystem or pathway that their identifiers have in BiGG, VMH, KEGG or MetaCyc, so a group may be only a fragment of its pathway.

- 1,2-Diacyl-sn-glycerol (dioctadecanoyl, n-C18:0) [extracellular space] -> 1,2-Diacyl-sn-glycerol (dioctadecanoyl, n-C18:0) [cytosol]. 1,2 diacylglycerol transport (extracellular to cytoplasm, n-C18:0), no gene assigned.
- 4-Aminobenzoate [extracellular space] + H+ [extracellular space] -> 4-Aminobenzoate [cytosol] + H+ [cytosol]. 4-aminobenzoic acid transport via proton symport, no gene assigned.
- Acetate [extracellular space] <-> Acetate [cytosol]. acetate transporter, no gene assigned.
- L-alanyl-L-aspartate [extracellular space] + ATP [cytosol] + H2O [cytosol] -> ADP [cytosol] + L-alanyl-L-aspartate [cytosol] + H+ [cytosol] + phosphate [cytosol]. L-alanyl-L-aspartate transport via ABC system, encoded by HMPREF5175_RS01080 or HMPREF5175_RS01090 or HMPREF5175_RS01075 or HMPREF5175_RS01100 or HMPREF5175_RS08970 or HMPREF5175_RS01095.
- L-alanyl-L-glutamine [extracellular space] + ATP [cytosol] + H2O [cytosol] -> ADP [cytosol] + L-alanyl-L-glutamine [cytosol] + H+ [cytosol] + phosphate [cytosol]. L-alanyl-L-glutamine transport via ABC system, encoded by HMPREF5175_RS01080 or HMPREF5175_RS01090 or HMPREF5175_RS01075 or HMPREF5175_RS08970 or HMPREF5175_RS01100 or HMPREF5175_RS01095.
- L-alanyl-L-glutamate [extracellular space] + ATP [cytosol] + H2O [cytosol] -> ADP [cytosol] + L-alanyl-L-glutamate [cytosol] + H+ [cytosol] + phosphate [cytosol]. L-alanyl-L-glutamate transport via ABC system, encoded by HMPREF5175_RS01080 or HMPREF5175_RS01090 or HMPREF5175_RS01075 or HMPREF5175_RS08970 or HMPREF5175_RS01100 or HMPREF5175_RS01095.
- L-alanylglycine [extracellular space] + ATP [cytosol] + H2O [cytosol] -> ADP [cytosol] + L-alanylglycine [cytosol] + H+ [cytosol] + phosphate [cytosol]. L-alanylglycine transport via ABC system, encoded by HMPREF5175_RS01080 or HMPREF5175_RS01090 or HMPREF5175_RS01075 or HMPREF5175_RS01095 or HMPREF5175_RS01100 or HMPREF5175_RS08970.
- L-alanyl-L-histidine [extracellular space] + ATP [cytosol] + H2O [cytosol] -> ADP [cytosol] + L-alanyl-L-histidine [cytosol] + H+ [cytosol] + phosphate [cytosol]. L-alanyl-L-histidine transport via ABC system, encoded by HMPREF5175_RS01080 or HMPREF5175_RS01090 or HMPREF5175_RS01075 or HMPREF5175_RS01100 or HMPREF5175_RS08970 or HMPREF5175_RS01095.
- L-alanyl-L-leucine [extracellular space] + ATP [cytosol] + H2O [cytosol] -> ADP [cytosol] + L-alanyl-L-leucine [cytosol] + H+ [cytosol] + phosphate [cytosol]. L-alanyl-L-leucine transport via ABC system, encoded by HMPREF5175_RS01080 or HMPREF5175_RS01090 or HMPREF5175_RS01075 or HMPREF5175_RS01095 or HMPREF5175_RS08970 or HMPREF5175_RS01100.
- L-alanine [extracellular space] <-> L-alanine [cytosol]. Transport of Alanine via Pat4, encoded by 575604.3.1085.peg or 575604.3.1450.peg.
- L-alanyl-L-threonine [extracellular space] + ATP [cytosol] + H2O [cytosol] -> ADP [cytosol] + L-alanyl-L-threonine [cytosol] + H+ [cytosol] + phosphate [cytosol]. L-alanyl-L-threonine transport via ABC system, encoded by HMPREF5175_RS01080 or HMPREF5175_RS01090 or HMPREF5175_RS01075 or HMPREF5175_RS01100 or HMPREF5175_RS08970 or HMPREF5175_RS01095.
- L-alanine [extracellular space] + H+ [extracellular space] -> L-alanine [cytosol] + H+ [cytosol]. L-alanine transport in via proton symport, no gene assigned.
- Cholate [extracellular space] + H+ [extracellular space] <-> Cholate [cytosol] + H+ [cytosol]. Bile acid transport, cholate, no gene assigned.
- chenodeoxycholate [extracellular space] + H+ [extracellular space] <-> chenodeoxycholate [cytosol] + H+ [cytosol]. Bile acid transport, chenodeoxycholate, no gene assigned.
- calcium(2+) [extracellular space] + H+ [cytosol] -> calcium(2+) [cytosol] + H+ [extracellular space]. Calcium transport via proton antiport, irreversible, no gene assigned.
- potassium [extracellular space] + Cadmium [cytosol] + H+ [extracellular space] <-> potassium [cytosol] + Cadmium [extracellular space] + H+ [cytosol]. cadmium transport out via antiport, reversible, encoded by HMPREF5175_RS06085.
- potassium [extracellular space] <-> potassium [cytosol]. potassium transport via uniport reversible (facilitated diffusion), no gene assigned.
- L-cysteinylglycine [extracellular space] + ATP [cytosol] + H2O [cytosol] -> ADP [cytosol] + L-cysteinylglycine [cytosol] + H+ [cytosol] + phosphate [cytosol]. L-cysteinylglycine transport via ABC system, encoded by HMPREF5175_RS01080 or HMPREF5175_RS01090 or HMPREF5175_RS01075 or HMPREF5175_RS08970 or HMPREF5175_RS01100 or HMPREF5175_RS01095.
- CO2 [extracellular space] <-> CO2 [cytosol]. CO2 Transporter via Diffusion, no gene assigned.
- L-cysteine [extracellular space] + H+ [extracellular space] <-> L-cysteine [cytosol] + H+ [cytosol]. L-cysteine reversible transport via proton symport, no gene assigned.
- meso-2,6-Diaminoheptanedioate [extracellular space] + ATP [cytosol] + H2O [cytosol] -> meso-2,6-Diaminoheptanedioate [cytosol] + ADP [cytosol] + H+ [cytosol] + phosphate [cytosol]. M-diaminopimelic acid ABC transport, no gene assigned.
- deoxycholic acid [cytosol] + H+ [cytosol] <-> deoxycholic acid [extracellular space] + H+ [extracellular space]. Deoxycholate exporter, no gene assigned.
- Dextrin [extracellular space] + ATP [cytosol] + H2O [cytosol] -> ADP [cytosol] + Dextrin [cytosol] + H+ [cytosol] + phosphate [cytosol]. Dextrin uptake via ABC transporter, no gene assigned.
- 2-deoxy-D-ribose [extracellular space] + ATP [cytosol] + H2O [cytosol] -> ADP [cytosol] + 2-deoxy-D-ribose [cytosol] + H+ [cytosol] + phosphate [cytosol]. Deoxyribose transport via ABC system, encoded by unknown gene and HMPREF5175_RS02405 and unknown genes.
- D-serine [extracellular space] + H+ [extracellular space] <-> D-serine [cytosol] + H+ [cytosol]. d_Serine transport via proton symport, encoded by HMPREF5175_RS05420 or HMPREF5175_RS07265.
- D-lactate [extracellular space] + H+ [extracellular space] <-> H+ [cytosol] + D-lactate [cytosol]. D-Lactate Transport via Proton Symport, no gene assigned.
- ATP [cytosol] + Folate [cytosol] + H2O [cytosol] -> ADP [cytosol] + Folate [extracellular space] + H+ [cytosol] + phosphate [cytosol]. Folate Transport by ABCa11, encoded by 575604.3.1158_25.peg or 575604.3.1225_26.peg or 575604.3.1226_27.peg or 575604.3.1227_27.peg.
- Formate [extracellular space] <-> Formate [cytosol]. formate transport via diffusion, no gene assigned.
- ATP [cytosol] + Glycyl-L-asparagine [extracellular space] + H2O [cytosol] -> ADP [cytosol] + Glycyl-L-asparagine [cytosol] + H+ [cytosol] + phosphate [cytosol]. Glycyl-L-asparagine transport via ABC system, encoded by HMPREF5175_RS01080 or HMPREF5175_RS01090 or HMPREF5175_RS01075 or HMPREF5175_RS01095 or HMPREF5175_RS08970 or HMPREF5175_RS01100.
- ATP [cytosol] + Glycyl-L-aspartate [extracellular space] + H2O [cytosol] -> ADP [cytosol] + Glycyl-L-aspartate [cytosol] + H+ [cytosol] + phosphate [cytosol]. Glycyl-L-aspartate transport via ABC system, encoded by HMPREF5175_RS01080 or HMPREF5175_RS01090 or HMPREF5175_RS01075 or HMPREF5175_RS01095 or HMPREF5175_RS08970 or HMPREF5175_RS01100.
- Glycerol [cytosol] <-> Glycerol [extracellular space]. Glycerol Transport via Channel, encoded by HMPREF5175_RS00145.
- ATP [cytosol] + Glycyl-L-glutamine [extracellular space] + H2O [cytosol] -> ADP [cytosol] + Glycyl-L-glutamine [cytosol] + H+ [cytosol] + phosphate [cytosol]. Glycyl-L-glutamine transport via ABC system, encoded by HMPREF5175_RS01080 or HMPREF5175_RS01090 or HMPREF5175_RS01075 or HMPREF5175_RS01095 or HMPREF5175_RS01100 or HMPREF5175_RS08970.
- ATP [cytosol] + Glycyl-L-glutamate [extracellular space] + H2O [cytosol] -> ADP [cytosol] + Glycyl-L-glutamate [cytosol] + H+ [cytosol] + phosphate [cytosol]. Glycyl-L-glutamate transport via ABC system, encoded by HMPREF5175_RS01080 or HMPREF5175_RS01090 or HMPREF5175_RS01075 or HMPREF5175_RS08970 or HMPREF5175_RS01100 or HMPREF5175_RS01095.
- Glycylleucine [extracellular space] + H+ [extracellular space] -> Glycylleucine [cytosol] + H+ [cytosol]. Transport of Glycylleucine by the Apical Pept1 Amino Acid Transporters, encoded by HMPREF5175_RS01080 or HMPREF5175_RS01090 or HMPREF5175_RS01075 or HMPREF5175_RS01095 or HMPREF5175_RS01100 or HMPREF5175_RS08970.
- Glycylleucine + H2O <-> Glycine + L-leucine in the cytosol. Hydrolysis of Glycylleucine (EC 3.4.11.2), encoded by HMPREF5175_RS00650 or HMPREF5175_RS00940.
- Glycylproline + H2O <-> L-proline + Glycine in the cytosol. Hydrolysis of Prolylglycine (EC 3.4.13.18), encoded by HMPREF5175_RS00650 or HMPREF5175_RS00940.
- Glycine [extracellular space] + H+ [extracellular space] <-> Glycine [cytosol] + H+ [cytosol]. Glycine Reversible Transport via Proton Symport, encoded by 575604.3.1085_7.peg or 575604.3.1450_7.peg.
- ATP [cytosol] + Glycyl-L-methionine [extracellular space] + H2O [cytosol] -> ADP [cytosol] + Glycyl-L-methionine [cytosol] + H+ [cytosol] + phosphate [cytosol]. Glycyl-L-methionine transport via ABC system, encoded by HMPREF5175_RS01080 or HMPREF5175_RS01090 or HMPREF5175_RS01075 or HMPREF5175_RS01095 or HMPREF5175_RS08970 or HMPREF5175_RS01100.
- ATP [cytosol] + Glycylphenylalanine [extracellular space] + H2O [cytosol] -> ADP [cytosol] + Glycylphenylalanine [cytosol] + H+ [cytosol] + phosphate [cytosol]. Glycyl-L-phenylalanine transport via ABC system, encoded by HMPREF5175_RS01080 or HMPREF5175_RS01090 or HMPREF5175_RS01075 or HMPREF5175_RS01095 or HMPREF5175_RS01100 or HMPREF5175_RS08970.
- ATP [cytosol] + Glycylproline [extracellular space] + H2O [cytosol] -> ADP [cytosol] + Glycylproline [cytosol] + H+ [cytosol] + phosphate [cytosol]. Glycyl-L-proline transport via ABC system, encoded by HMPREF5175_RS01080 or HMPREF5175_RS01090 or HMPREF5175_RS01075 or HMPREF5175_RS01095 or HMPREF5175_RS01100 or HMPREF5175_RS08970.
- H2O [extracellular space] <-> H2O [cytosol]. H2O Transport via Diffusion, no gene assigned.
- Hg2+ [cytosol] + ATP [cytosol] + H2O [cytosol] -> ADP [cytosol] + H+ [cytosol] + Hg2+ [extracellular space] + phosphate [cytosol]. Mercury (Hg+2) ABC transporter, encoded by HMPREF5175_RS08200 or HMPREF5175_RS07915 or HMPREF5175_RS02095.
- L-histidine [cytosol] <-> L-histidine [extracellular space]. Transport of L-Histidine by Y+ Transporter, encoded by 575604.3.1655_16.peg or 575604.3.1656_16.peg.
- 4-Amino-5-hydroxymethyl-2-methylpyrimidine [extracellular space] + ATP [cytosol] + H2O [cytosol] -> 4-Amino-5-hydroxymethyl-2-methylpyrimidine [cytosol] + ADP [cytosol] + H+ [cytosol] + phosphate [cytosol]. Hydroxymethylpyrimidine transport via ABC, encoded by 575604.3.1482_26.peg or 575604.3.1483_29.peg or 575604.3.1484_28.peg.
- Hypoxanthine [extracellular space] <-> Hypoxanthine [cytosol]. Hypoxanthine Transport, encoded by HMPREF5175_RS07990 or HMPREF5175_RS07960 or HMPREF5175_RS07950.
- L-isoleucine [extracellular space] + Sodium [extracellular space] -> L-isoleucine [cytosol] + Sodium [cytosol]. Transport of L-Isoleucine  via Sodium Symport, encoded by 575604.3.1503_27.peg or 575604.3.378_27.peg.
- H+ [extracellular space] + Inosine [extracellular space] -> H+ [cytosol] + Inosine [cytosol]. inosine transport in via proton symport, irreversible, no gene assigned.
- L-leucine [extracellular space] + Sodium [extracellular space] -> L-leucine [cytosol] + Sodium [cytosol]. Transport of L-Leucine via Sodium Symport, encoded by 575604.3.1503_27.peg or 575604.3.378_27.peg.
- H+ [extracellular space] + L-lysine [extracellular space] <-> L-lysine [cytosol] + H+ [cytosol]. L-lysine reversible transport via proton symport, encoded by 575604.3.1468_27.peg or 575604.3.1469_28.peg.
- H+ [extracellular space] + L-lactate [extracellular space] <-> H+ [cytosol] + L-lactate [cytosol]. L-Lactate Reversible Transport via Proton Symport, encoded by HMPREF5175_RS08725.
- ATP [cytosol] + H2O [cytosol] + L-methionyl-L-alanine [extracellular space] -> ADP [cytosol] + H+ [cytosol] + L-methionyl-L-alanine [cytosol] + phosphate [cytosol]. L-methionyl-L-alanine transport via ABC system, encoded by HMPREF5175_RS01080 or HMPREF5175_RS01090 or HMPREF5175_RS01075 or HMPREF5175_RS01100 or HMPREF5175_RS08970 or HMPREF5175_RS01095.
- Menaquinone 7 [extracellular space] -> Menaquinone 7 [cytosol]. Menaquinone secretion (menaquinone 7), no gene assigned.
- Nicotinate [cytosol] + H+ [cytosol] <-> H+ [extracellular space] + Nicotinate [extracellular space]. Nicotinic acid transport by proton symport reversible, no gene assigned.
- Ammonium [extracellular space] <-> Ammonium [cytosol]. Transport of Ammonium ion (EC 3.2.1.18), no gene assigned.
- O2 [extracellular space] -> O2 [cytosol]. O2 transport in via diffusion, no gene assigned.
- Lead [cytosol] + ATP [cytosol] + H2O [cytosol] -> ADP [cytosol] + H+ [cytosol] + Lead [extracellular space] + phosphate [cytosol]. Lead (Pb+2) ABC transporter, encoded by HMPREF5175_RS07915 or HMPREF5175_RS02095 or HMPREF5175_RS08200.
- ATP [cytosol] + H2O [cytosol] + (R)-Pantothenate [extracellular space] -> ADP [cytosol] + H+ [cytosol] + phosphate [cytosol] + (R)-Pantothenate [cytosol]. Pantothenate transport via ECF transporter, encoded by 575604.3.1040.peg.
- ATP [cytosol] + H2O [cytosol] + Pyridoxine [extracellular space] -> ADP [cytosol] + H+ [cytosol] + phosphate [cytosol] + Pyridoxine [cytosol]. Pyridoxine transport via ECF transporter, encoded by 575604.3.177_17.peg.
- ATP [cytosol] + H2O [cytosol] + Ubiquinone-8 [extracellular space] -> ADP [cytosol] + H+ [cytosol] + phosphate [cytosol] + Ubiquinone-8 [cytosol]. Ubiquinone-8 uptake via ABC transporter, no gene assigned.
- ATP [cytosol] + H2O [cytosol] + D-ribose [cytosol] -> ADP [cytosol] + H+ [cytosol] + phosphate [cytosol] + D-ribose [extracellular space]. D-ribose transport out via ABC system, encoded by unknown genes and HMPREF5175_RS02405.
- H+ [extracellular space] + Riboflavin [extracellular space] <-> H+ [cytosol] + Riboflavin [cytosol]. riboflavin transport in via proton symport reversible, encoded by HMPREF5175_RS01655.
- ATP [cytosol] + H2O [cytosol] + Riboflavin [extracellular space] -> ADP [cytosol] + H+ [cytosol] + phosphate [cytosol] + Riboflavin [cytosol]. Riboflavin Transport (ATP Dependent), encoded by 575604.3.326.peg.
- ATP [cytosol] + H2O [cytosol] + Stachyose [extracellular space] -> ADP [cytosol] + H+ [cytosol] + phosphate [cytosol] + Stachyose [cytosol]. stachyose transport via ABC system (import), no gene assigned.
- H+ [extracellular space] + Succinate [extracellular space] <-> H+ [cytosol] + Succinate [cytosol]. succinate transport via proton symport, no gene assigned.
- Urea [extracellular space] <-> Urea [cytosol]. Urea Transport via Facilitate Diffusion, no gene assigned.
- Sodium [extracellular space] + L-valine [extracellular space] -> Sodium [cytosol] + L-valine [cytosol]. L-Valine Transport in via Sodium Symport, encoded by 575604.3.1503_27.peg or 575604.3.378_27.peg.
- H+ [extracellular space] + Xanthine [extracellular space] <-> Xanthine [cytosol] + H+ [cytosol]. xanthine transport in via proton symport, encoded by 575604.3.1323.peg.
- 7-Aminoclonazepam [extracellular space] <-> 7-Aminoclonazepam [cytosol]. 7-Aminoclonazepam transport, reversible, hypothetical reaction, no gene assigned.
- 7-Amino Nitrozepam [extracellular space] <-> 7-Amino Nitrozepam [cytosol]. 7-Amino Nitrozepam transport, reversible, hypothetical reaction, no gene assigned.
- Chloramphenicol [extracellular space] <-> Chloramphenicol [cytosol]. Chloramphenicol transport, reversible, hypothetical reaction, no gene assigned.
- Clonazepam [extracellular space] <-> Clonazepam [cytosol]. Clonazepam transport, reversible, hypothetical reaction, no gene assigned.
- 1,4-Dihydroxy-2-naphthoate [extracellular space] <-> 1,4-Dihydroxy-2-naphthoate [cytosol]. Transport of 1,4-Dihydroxy-2-naphthoate, hypothetical reaction, no gene assigned.
- Nitrosochloramphenicol [extracellular space] <-> Nitrosochloramphenicol [cytosol]. Nitrosochloramphenicol transport, reversible, hypothetical reaction, no gene assigned.
- Nitrazepam, Benzalin, Neozepam [extracellular space] <-> Nitrazepam, Benzalin, Neozepam [cytosol]. Nitrazepam transport, reversible, hypothetical reaction, no gene assigned.
- Acetaldehyde [extracellular space] <-> Acetaldehyde [cytosol]. Acetaldehyde Reversible Transport, no gene assigned.
- Ethanol [extracellular space] + H+ [extracellular space] <-> Ethanol [cytosol] + H+ [cytosol]. ethanol reversible transport via proton symport, no gene assigned.

Subsystem: Transport, extracellular